AGORA2 Klebsiella pneumoniae DMC0526: Butanoate metabolism
Organism: Klebsiella pneumoniae DMC0526
15 reactions and 27 genes.
Reactions are grouped by the subsystem they have in other AGORA2 strains.

1. Acetyl-CoA:acetoacetyl-CoA transferase, reversible (ACACCTr), EC 2.8.3.8
   Acetoacetyl-CoA + Acetate <=> Acetoacetate + Acetyl-CoA  (cytoplasm)
   Genes: HK54_RS18190 and HK54_RS18190
   MetaNetX MNXR340

2. (R)-3-Hydroxybutanoate:NAD+ oxidoreductase (BDH), EC 1.1.1.30
   (R)-3-hydroxybutyrate + NAD+ <=> Acetoacetate + H+ + NADH  (cytoplasm)
   Genes: HK54_RS07165 or HK54_RS17185 or WP_002908202.1
   MetaNetX MNXR943

3. acetoin dehydrogenase complex (ACTNDH), EC 2.3.1.190
   (R)-Acetoin + CoA + NAD+ <=> Acetaldehyde + Acetyl-CoA + H+ + NADH  (cytoplasm)
   Genes: HK54_RS19940 and HK54_RS19945 and unknown gene and HK54_RS19935
   MetaNetX MNXR9077

4. Acetyl-CoA:butyrate-CoA transferase, reversible (BUTCTr), EC 2.8.3.8
   Acetate + Butanoyl-CoA <=> Acetyl-CoA + Butyrate  (cytoplasm)
   Genes: HK54_RS18190 and HK54_RS18190
   MetaNetX MNXR980

5. acetolactate decarboxylase (ACLDC), EC 4.1.1.5
   (S)-2-Acetolactate + H+ => (R)-Acetoin + CO2  (cytoplasm)
   Genes: WP_002908205.1 or HK54_RS07175
   MetaNetX MNXR79588

6. R R butanediol dehydrogenase (BTDD_RR), EC 1.1.1.4
   R R 2 3 Butanediol + NAD+ <=> (R)-Acetoin + H+ + NADH  (cytoplasm)
   Genes: HK54_RS07185
   MetaNetX MNXR79587

7. Glutaconyl-1-CoA carboxy-lyase (GLUTACCOACL)
   Glutaconoyl-CoA <=> crotonoyl-CoA(4-) + CO2  (cytoplasm)
   Genes: WP_004159719.1

8. acyl-CoA dehydrogenase (butanoyl-CoA) (ACOAD1), EC 1.3.8.1
   crotonoyl-CoA(4-) + H+ + NADH <=> Butanoyl-CoA + NAD+  (cytoplasm)
   Genes: HK54_RS19760 or HK54_RS12125
   MetaNetX MNXR410

9. acyl-CoA dehydrogenase (butanoyl-CoA) (ACOAD1fi)
   Butanoyl-CoA + FAD => crotonoyl-CoA(4-) + FADH2  (cytoplasm)
   Genes: WP_004152018.1 or HK54_RS15300 or WP_004151338.1 or HK54_RS15310

10. glutaryl-CoA dehydrogenase (GLUTCOADH2), EC 1.3.8.6
   FAD + glutaryl-CoA(5-) + H+ => crotonoyl-CoA(4-) + CO2 + FADH2  (cytoplasm)
   MetaNetX MNXR83034

11. malate decarboxylating oxidoreductase (decarboxylating) (MALDDH), EC 1.1.1.83
   D-Malate + NAD+ => CO2 + NADH + Pyruvate  (cytoplasm)
   Genes: (HK54_RS17870 or HK54_RS18995) and (HK54_RS17870 or HK54_RS18995)
   MetaNetX MNXR3382

12. acetoacetyl-CoA reductase reversible (PHPB2i)
   Acetoacetyl-CoA + H+ + NADPH => (S)-3-hydroxybutanoyl-CoA(4-) + NADP+  (cytoplasm)
   Genes: HK54_RS07155 or WP_004151181.1 or HK54_RS07155 or WP_004151181.1

13. (S)-3-Hydroxybutanoyl-coa[c] 3-epimerase (3HBCOAE), EC 5.1.2.3
   (S)-3-hydroxybutanoyl-CoA(4-) <=> (R)-3-hydroxybutanoyl-CoA(4-)  (cytoplasm)
   Genes: HK54_RS11060 or HK54_RS14000 or HK54_RS14000 or HK54_RS11060
   MetaNetX MNXR6494

14. succinate-semialdehyde dehydrogenase (NAD), reversible (SSALxr), EC 1.2.1.16, 1.2.1.24
   H2O + NAD+ + Succinic semialdehyde <=> 2 H+ + NADH + Succinate  (cytoplasm)
   Genes: HK54_RS20160 or HK54_RS03385 or WP_004146794.1
   MetaNetX MNXR4909

15. succinate-semialdehyde dehydrogenase (NADP), reversible (SSALyr), EC 1.2.1.16
   H2O + NADP+ + Succinic semialdehyde <=> 2 H+ + NADPH + Succinate  (cytoplasm)
   Genes: HK54_RS19865
   MetaNetX MNXR4910

Genes: HK54_RS11060, HK54_RS14000, HK54_RS18190, WP_002908205.1, HK54_RS07175, HK54_RS19760, HK54_RS12125, WP_004152018.1, HK54_RS15300, WP_004151338.1, HK54_RS15310, HK54_RS19940, HK54_RS19945, HK54_RS19935, HK54_RS07165, HK54_RS17185, WP_002908202.1, HK54_RS07185, WP_004159719.1, HK54_RS17870, HK54_RS18995, HK54_RS07155, WP_004151181.1, HK54_RS20160, HK54_RS03385, WP_004146794.1, HK54_RS19865